AGORA2 Streptococcus agalactiae CCUG 37738: Flavonoid, isoflavonoid, and polyphenol metabolism
Organism: Streptococcus agalactiae CCUG 37738
16 reactions and 12 genes.

1. S-Adenosyl-L-methionine:zymosterol C-methyltransferase
   S-Adenosyl-L-methionine + zymosterol ⇌ S-Adenosyl-L-homocysteine + Fecosterol + H+  (cytosol)
   Genes: QOR44_RS06450 or SAG0061_RS117590

2. S-Adenosyl-L-methionine: Cycloartenol Methyltransferase
   S-Adenosyl-L-methionine + Cycloartenol ⇌ 24-Methylenecycloartanol + S-Adenosyl-L-homocysteine + H+  (cytosol)
   Genes: SAG0061_RS117590 or QOR44_RS06450

3. S-Adenosyl-L-methionine:5,7,4-trihydroxyflavone 4-O-methyltransferase
   S-Adenosyl-L-methionine + Apigenin ⇌ Acacetin + S-Adenosyl-L-homocysteine + H+  (cytosol)
   Genes: WP_000244923.1 or SAG0061_RS118545

4. hydroxycinnamoyl-CoA:anthocyanidin 3,5-diglucoside 5-O-glucoside-6-O-hydroxycinnamoyltransferase
   Caffeoyl-CoA + Pelargonidin 3,5-di-beta-D-glucoside ⇌ CoA + H+ + Pelargonidin 3-glucoside 5-caffeoylglucoside  (cytosol)
   Genes: SAG0061_RS120220

5. hydroxycinnamoyl-CoA:anthocyanidin 3,5-diglucoside 5-O-glucoside-6-O-hydroxycinnamoyltransferase
   Caffeoyl-CoA + Delphinidin 3,5-diglucoside ⇌ CoA + Delphinidin 3-glucoside 5-caffoyl-glucoside + H+  (cytosol)
   Genes: SAG0061_RS120220

6. hydroxycinnamoyl-CoA:anthocyanidin 3,5-diglucoside 5-O-glucoside-6-O-hydroxycinnamoyltransferase
   4-coumaroyl-CoA(4-) + Pelargonidin 3,5-di-beta-D-glucoside ⇌ Pelargonidin 3-O-beta-D-glucoside 5-O-(6-coumaroyl-beta-D-glucoside) + CoA  (cytosol)
   Genes: SAG0061_RS120220

7. hydroxycinnamoyl-CoA:anthocyanidin 3,5-diglucoside 5-O-glucoside-6-O-hydroxycinnamoyltransferase
   4-coumaroyl-CoA(4-) + Delphinidin 3,5-diglucoside ⇌ Delphinidin 3-O-beta-D-glucoside 5-O-(6-coumaroyl-beta-D-glucoside) + CoA  (cytosol)
   Genes: SAG0061_RS120220

8. hydroxycinnamoyl-CoA:anthocyanidin 3,5-diglucoside 5-O-glucoside-6-O-hydroxycinnamoyltransferase
   Caffeoyl-CoA + Cyanin ⇌ Cyanidin 3-glucoside 5-caffeoylglucoside + CoA + H+  (cytosol)
   Genes: SAG0061_RS120220

9. hydroxycinnamoyl-CoA:anthocyanidin 3,5-diglucoside 5-O-glucoside-6-O-hydroxycinnamoyltransferase
   4-coumaroyl-CoA(4-) + Cyanin ⇌ Cyanidin 3-O-beta-D-glucoside 5-O-(6-coumaroyl-beta-D-glucoside) + CoA  (cytosol)
   Genes: SAG0061_RS120220

10. (R)-mandelate:NAD+ 2-oxidoreductase
   NAD+ + (R)-Mandelate ⇌ Benzoylformate + H+ + NADH  (cytosol)
   Genes: SAG0061_RS120695 or WP_000542446.1

11. (R)-(+)-Citronellal:NAD+ Oxidoreductase
   H2O + NAD+ + (R)-(+)-Citronellal ⇌ Citronellate + 2 H+ + NADH  (cytosol)
   Genes: SAG0061_RS120695 or WP_000542446.1

12. (S)-(-)-Citronellal:NAD+ Oxidoreductase
   H2O + NAD+ + (S)-3,7-Dimethyloct-6-enal ⇌ Citronellate + 2 H+ + NADH  (cytosol)
   Genes: SAG0061_RS120695 or WP_000542446.1

13. thiomorpholine-3-carboxylate:NADP+ 5,6-oxidoreductase
   NADP+ + Thiomorpholine 3-carboxylate ⇌ 3,4-Dehydrothiomorpholine-3-carboxylate + H+ + NADPH  (cytosol)
   Genes: QOR44_RS05410 or WP_000766630.1

14. thiomorpholine-3-carboxylate:NAD+ 5,6-oxidoreductase
   NAD+ + Thiomorpholine 3-carboxylate ⇌ 3,4-Dehydrothiomorpholine-3-carboxylate + H+ + NADH  (cytosol)
   Genes: WP_000766630.1 or QOR44_RS05410

15. violaxanthin-neoxanthin isomerase (epoxide-opening)
   Violaxanthin ⇌ Neoxanthin  (cytosol)
   Genes: WP_000049272.1 or SAG0061_RS112490 or WP_000675284.1

16. violaxanthin-neoxanthin isomerase (epoxide-opening)
   9-cis-Neoxanthin ⇌ 9-cis-Violaxanthin  (cytosol)
   Genes: SAG0061_RS112490 or WP_000049272.1 or WP_000675284.1

Genes: QOR44_RS06450, SAG0061_RS117590, SAG0061_RS120220, SAG0061_RS120695, WP_000542446.1, WP_000244923.1, SAG0061_RS118545, QOR44_RS05410, WP_000766630.1, WP_000049272.1, SAG0061_RS112490, WP_000675284.1